Alanine and Aspartate Metabolism in Brochothrix thermosphacta DSM 20171 FSL F6 1036
Subsystem of EMBL GEMs Brochothrix thermosphacta DSM 20171 FSL F6 1036, a genome-scale metabolic model of Brochothrix thermosphacta DSM 20171 FSL F6 1036. It holds 5 reactions and 7 genes.
The model file names no subsystems; reactions are grouped by the subsystem or pathway that their identifiers have in BiGG, VMH, KEGG or MetaCyc, so a group may be only a fragment of its pathway.

reaction | equation | compartment | EC | gene rule | PMID
ALAR: Alanine racemase | L-Alanine ⇌ D-Alanine | cytosol | 5.1.1.1 | WP_029090552.1 | -
ASNN: L-asparaginase | L-Asparagine + H2O → L-Aspartate + Ammonium | cytosol | 3.5.1.38 | WP_029091121.1 | -
ASNS1: Asparagine synthase (glutamine-hydrolysing) | L-Aspartate + ATP + L-Glutamine + H2O → AMP + L-Asparagine + L-Glutamate + H+ + Diphosphate | cytosol | 6.3.5.4 | purF [WP_029090595_1] or asnB [WP_029092481_1] | -
ASPTA: Aspartate transaminase | 2-Oxoglutarate + L-Aspartate ⇌ L-Glutamate + Oxaloacetate | cytosol | 2.6.1.1 | WP_029090954.1 or WP_029091454.1 | -
ASPT: L-aspartase | L-Aspartate → Fumarate + Ammonium | cytosol | 4.3.1.1 | WP_036027659.1 | -